Amino sugar and nucleotide sugar metabolism in Tepidanaerobacter acetatoxydans (strain DSM 21804 / JCM 16047 / Re1)
Subsystem of Path2Models BMID000000142688, a genome-scale metabolic model of Tepidanaerobacter acetatoxydans (strain DSM 21804 / JCM 16047 / Re1). It holds 30 reactions and 39 genes.
The model assigns no subsystems; reactions are grouped by the KEGG pathway of their KEGG reaction, so a group may be only a fragment of its pathway. Arrows are two-way because the pipeline did not curate directions.

- alpha-D-mannose 1-phosphate(2-) ⇌ D-mannopyranose 6-phosphate(2-) in the intracellular. D-mannose 6-phosphate 1,6-phosphomutase (EC 5.4.2.8), encoded by TEPIRE1_7290.
- H(+) + D-mannopyranose 6-phosphate(2-) + ADP ⇌ D-mannopyranose + ATP in the intracellular. ATP:D-mannose 6-phosphotransferase (EC 2.7.1.1, 2.7.1.7), encoded by TEPIRE1_17910 or TEPIRE1_19480 or TEPIRE1_19490 or TEPIRE1_19510 or TEPIRE1_19540 or TEPIRE1_19910 or TEPIRE1_19920 or TEPIRE1_19930 or TEPIRE1_29320 or TEPIRE1_29330 or TEPIRE1_29340 or TEPIRE1_29350 or TEPIRE1_3000 or TEPIRE1_3010 or TEPIRE1_3020 or TEPIRE1_3030.
- 2 H(+) + D-mannopyranose 6-phosphate(2-) + Protein histidine ⇌ D-mannopyranose + Protein N(pi)-phospho-L-histidine in the intracellular. Protein-N(pai)-phosphohistidine:sugar N(pai)-phosphotransferase (EC 2.7.1.69), encoded by TEPIRE1_19480 or TEPIRE1_19490 or TEPIRE1_19510 or TEPIRE1_19540 or TEPIRE1_19910 or TEPIRE1_19920 or TEPIRE1_19930 or TEPIRE1_29320 or TEPIRE1_29330 or TEPIRE1_29340 or TEPIRE1_29350 or TEPIRE1_3000 or TEPIRE1_3010 or TEPIRE1_3020 or TEPIRE1_3030 or TEPIRE1_17910.
- 2 H(+) + alpha-D-glucose 6-phosphate(2-) + Protein histidine ⇌ D-glucopyranose + Protein N(pi)-phospho-L-histidine in the intracellular. Protein-N(pai)-phosphohistidine:sugar N(pai)-phosphotransferase (EC 2.7.1.69), encoded by TEPIRE1_20030.
- 2 H(+) + N-acetyl-beta-muramate 6-phosphate + Protein histidine ⇌ N-acetylmuramate + Protein N(pi)-phospho-L-histidine in the intracellular. Protein-N(pai)-phosphohistidine:sugar N(pai)-phosphotransferase (EC 2.7.1.69), encoded by TEPIRE1_20030.
- 2 H(+) + N-acetyl-D-glucosamine 6-phosphate + Protein histidine ⇌ N-acetyl-D-glucosamine + Protein N(pi)-phospho-L-histidine in the intracellular. Protein-N(pai)-phosphohistidine:sugar N(pai)-phosphotransferase (EC 2.7.1.69), encoded by TEPIRE1_20050.
- N,N'-diacetylchitobiose + H2O ⇌ 2 N-acetyl-D-glucosamine in the intracellular. chitobiose N-acetylglucosaminohydrolase (EC 3.2.1.52), encoded by TEPIRE1_2800.
- beta-D-fructofuranose 6-phosphate(2-) ⇌ D-mannopyranose 6-phosphate(2-) in the intracellular. D-mannose-6-phosphate aldose-ketose-isomerase (EC 5.3.1.8), encoded by TEPIRE1_7680 or TEPIRE1_8350.
- UDP-alpha-D-galacturonate ⇌ UDP-alpha-D-glucuronate(3-) in the intracellular. UDP-glucuronate 4-epimerase (EC 5.1.3.6), encoded by TEPIRE1_20420.
- H(+) + diphosphate(3-) + UDP-N-acetyl-alpha-D-glucosamine(2-) ⇌ H(+) + UTP (3-) + N-acetyl-alpha-D-glucosamine 1-phosphate(2-) in the intracellular. UTP:N-acetyl-alpha-D-glucosamine-1-phosphate uridylyltransferase (EC 2.7.7.23), encoded by TEPIRE1_1030.
- H(+) + CoA + N-acetyl-alpha-D-glucosamine 1-phosphate(2-) ⇌ acetyl-CoA(4-) + alpha-D-glucosamine 1-phosphate(1-) in the intracellular. Acetyl-CoA:D-glucosamine-1-phosphate N-acetyltransferase (EC 2.3.1.157), encoded by TEPIRE1_1030.
- H(+) + CoA + N-acetyl-D-glucosamine 6-phosphate ⇌ acetyl-CoA(4-) + 2-ammonio-2-deoxy-D-glucopyranose 6-phosphate(1-) in the intracellular. acetyl-CoA:D-glucosamine-6-phosphate N-acetyltransferase (EC 2.3.1.4), encoded by TEPIRE1_5200.
- H2O + 2-ammonio-2-deoxy-D-glucopyranose 6-phosphate(1-) ⇌ NH4(+) + beta-D-fructofuranose 6-phosphate(2-) in the intracellular. D-glucosamine-6-phosphate aminohydrolase (ketol isomerizing) (EC 3.5.99.6), encoded by TEPIRE1_19340 or TEPIRE1_5170 or TEPIRE1_5180 or TEPIRE1_29470.
- beta-D-fructofuranose 6-phosphate(2-) ⇌ alpha-D-glucose 6-phosphate(2-) in the intracellular. alpha-D-Glucose 6-phosphate ketol-isomerase (EC 5.3.1.9), encoded by TEPIRE1_7680 or TEPIRE1_8350.
- alpha-D-glucose 6-phosphate(2-) ⇌ alpha-D-glucose 1-phosphate(2-) in the intracellular. alpha-D-Glucose 1-phosphate 1,6-phosphomutase (EC 5.4.2.10, 5.4.2.2, 5.4.2.5, 5.4.2.6, 5.4.2.8), encoded by TEPIRE1_7290.
- H(+) + alpha-D-glucose 6-phosphate(2-) + ADP ⇌ ATP + alpha-D-glucose in the intracellular. ATP:alpha-D-glucose 6-phosphotransferase (EC 2.7.1.1, 2.7.1.2), encoded by TEPIRE1_8330 or TEPIRE1_17910.
- an oligophosphate + alpha-D-glucose ⇌ an oligophosphate + alpha-D-glucose 6-phosphate(2-) in the intracellular. Polyphosphate:D-glucose 6-phosphotransferase (EC 2.7.1.63), encoded by TEPIRE1_17910 or TEPIRE1_8330.
- H(+) + ADP + beta-D-fructofuranose 6-phosphate(2-) ⇌ beta-D-fructofuranose + ATP in the intracellular. ATP:D-fructose 6-phosphotransferase (EC 2.7.1.1, 2.7.1.4), encoded by TEPIRE1_17910.
- L-glutamine zwitterion + beta-D-fructofuranose 6-phosphate(2-) ⇌ 2-ammonio-2-deoxy-D-glucopyranose 6-phosphate(1-) + L-glutamate in the intracellular. L-glutamine:D-fructose-6-phosphate isomerase (deaminating) (EC 2.6.1.16), encoded by TEPIRE1_19340 or TEPIRE1_29470 or TEPIRE1_5170 or TEPIRE1_5180.
- H2O + N-acetyl-D-glucosamine 6-phosphate ⇌ acetate + 2-ammonio-2-deoxy-D-glucopyranose 6-phosphate(1-) in the intracellular. N-Acetyl-D-glucosamine-6-phosphate amidohydrolase (EC 3.5.1.25), encoded by TEPIRE1_5200.
- alpha-D-glucosamine 1-phosphate(1-) ⇌ 2-ammonio-2-deoxy-D-glucopyranose 6-phosphate(1-) in the intracellular. D-Glucosamine 1-phosphate 1,6-phosphomutase (EC 5.4.2.10, 5.4.2.2), encoded by TEPIRE1_3620.
- H(+) + 2-ammonio-2-deoxy-D-glucopyranose 6-phosphate(1-) + ADP ⇌ ATP + 2-ammonio-2-deoxy-D-glucopyranose in the intracellular. ATP:D-glucosamine 6-phosphotransferase (EC 2.7.1.1, 2.7.1.59, 2.7.1.8), encoded by TEPIRE1_17910.
- H2O + UDP-N-acetyl-alpha-D-glucosamine(2-) ⇌ H(+) + UDP + N-acetyl-alpha-D-mannosamine in the intracellular. UDP-N-acetyl-D-glucosamine 2-epimerase (EC 3.2.1.-, 3.2.1.183, 5.1.3.14), encoded by TEPIRE1_24070.
- UDP-N-acetyl-alpha-D-glucosamine(2-) ⇌ UDP-N-acetyl-alpha-D-mannosamine in the intracellular. UDP-N-acetyl-D-glucosamine 2-epimerase (EC 5.1.3.14), encoded by TEPIRE1_24070.
- UDP-N-acetyl-alpha-D-glucosamine(2-) + phosphoenolpyruvate ⇌ UDP-N-acetyl-3-O-(1-carboxylatovinyl)-alpha-D-glucosamine + phosphate in the intracellular. Phosphoenolpyruvate:UDP-N-acetyl-D-glucosamine 1-carboxyvinyl-transferase (EC 2.5.1.7), encoded by TEPIRE1_12970 or TEPIRE1_23890.
- H(+) + NADH(2-) + UDP-N-acetyl-3-O-(1-carboxylatovinyl)-alpha-D-glucosamine ⇌ UDP-N-acetyl-alpha-D-muramate + NAD(+) in the intracellular. UDP-N-acetylmuramate:NADP+ oxidoreductase (EC 1.1.1.158), encoded by TEPIRE1_7730.
- H2O + 2 NAD(+) + UDP-N-acetyl-alpha-D-galactosamine ⇌ 2 H(+) + H(+) + 2 NADH(2-) + UDP-N-2-acetamido-2-deoxy-alpha-D-glucuronate in the intracellular. R06894 (EC 1.1.1.-), encoded by TEPIRE1_20430.
- H(+) + UDP-N-acetyl-3-O-(1-carboxylatovinyl)-alpha-D-glucosamine + NADPH ⇌ NADP(+) + UDP-N-acetyl-alpha-D-muramate in the intracellular. UDP-N-acetylmuramate:NADP+ oxidoreductase (EC 1.1.1.158), encoded by TEPIRE1_7730.
- N-acetyl-D-glucosamine 6-phosphate ⇌ N-acetyl-D-mannosamine-6-phosphate in the intracellular. N-Acetyl-D-glucosamine 6-phosphate 2-epimerase (EC 5.1.3.9), encoded by TEPIRE1_24210 or TEPIRE1_24220.
- (R)-lactate + N-acetyl-D-glucosamine 6-phosphate ⇌ N-acetyl-beta-muramate 6-phosphate + H2O in the intracellular. N-acetylmuramate 6-phosphate hydro-lyase (N-acetyl-D-glucosamine 6-phosphate forming) (EC 4.2.1.126), encoded by TEPIRE1_19880.